One subsystem of SRR9220051.asm1 (Gibbons-Lab/2021_microbiome_course_data), a genome-scale metabolic model of an organism or community that the file does not name: 8 reactions and 2 genes.
The model file names no subsystems; reactions are grouped by the subsystem or pathway that their identifiers have in BiGG, VMH, KEGG or MetaCyc, so a group may be only a fragment of its pathway.

1. NADH hydratase
   H2O + NADH -> (R)-NADHX  (cytosol)
   Genes: k141_105_88 (can also be spontaneous)

2. NADHX epimerase
   Adenosine 5'-(3-{5-[(2S)-5-carbamoyl-2-hydroxy-3,4-dihydropyridin-1-yl]-5-deoxy-?-D-ribofuranosyl} dihydrogen diphosphate) <-> (R)-NADHX  (cytosol)
   Genes: k141_46_37

3. NADH hydratase
   H2O + NADH -> Adenosine 5'-(3-{5-[(2S)-5-carbamoyl-2-hydroxy-3,4-dihydropyridin-1-yl]-5-deoxy-?-D-ribofuranosyl} dihydrogen diphosphate)  (cytosol)
   Genes: k141_105_88 (can also be spontaneous)

4. NADHX dehydratase
   ADP + Adenosine 5'-(3-{5-[(2S)-5-carbamoyl-2-hydroxy-3,4-dihydropyridin-1-yl]-5-deoxy-?-D-ribofuranosyl} dihydrogen diphosphate) -> AMP + H+ + NADH + Phosphate  (cytosol)
   Genes: k141_46_37

5. NADPH hydratase
   H2O + NADPH -> (R)-NADPHX  (cytosol)
   Genes: k141_105_88 (can also be spontaneous)

6. NADPHX epimerase
   (R)-NADPHX <-> (S)-NADPHX  (cytosol)
   Genes: k141_46_37

7. NADPHX dehydratase
   ADP + (S)-NADPHX -> AMP + H+ + NADPH + Phosphate  (cytosol)
   Genes: k141_46_37

8. NADPH hydratase
   H2O + NADPH -> (S)-NADPHX  (cytosol)
   Genes: k141_105_88 (can also be spontaneous)

Genes: k141_105_88, k141_46_37

Subsystem: Metabolite Repair